Path2Models BMID000000142715: Lysine degradation
Organism: Desulfitobacterium dehalogenans (strain ATCC 51507 / DSM 9161 / JW/IU-DC1)
5 reactions and 13 genes.
The model assigns no subsystems; reactions are grouped by the KEGG pathway of their KEGG reaction, so a group may be only a fragment of its pathway. Arrows are two-way because the pipeline did not curate directions.

reaction | equation | compartment | EC | gene rule | PMID
(S)-3-Hydroxybutanoyl-CoA:NAD+ oxidoreductase | H(+) + NADH(2-) + acetoacetyl-CoA(4-) <=> (S)-3-hydroxybutanoyl-CoA(4-) + NAD(+) | intracellular | 1.1.1.157, 1.1.1.211, 1.1.1.35 | Desde_3891 or Desde_0805 or Desde_1770 or Desde_2315 or Desde_3605 | -
(S)-3-Hydroxybutanoyl-CoA hydro-lyase | H2O + crotonoyl-CoA(4-) <=> (S)-3-hydroxybutanoyl-CoA(4-) | intracellular | 4.2.1.-, 4.2.1.116, 4.2.1.17, 4.2.1.55 | Desde_2307 | -
Acetyl-CoA:acetyl-CoA C-acetyltransferase | CoA + acetoacetyl-CoA(4-) <=> 2 acetyl-CoA(4-) | intracellular | 2.3.1.16, 2.3.1.9 | Desde_0524 or Desde_0528 or Desde_2308 or Desde_2981 or Desde_3604 | -
L-2-aminoadipate:2-oxoglutarate aminotransferase | 2-oxoglutarate + L-2-aminoadipate <=> 2-oxoadipate(2-) + L-glutamate | intracellular | 2.6.1.39 | Desde_2754 | -
D-Lysine:2-oxocarboxylate aminotransferase | a 2-oxocarboxylate + D-lysinium(1+) <=> a D-amino acid + 6-amino-2-oxohexanoic acid zwitterion | intracellular | 2.6.1.21 | Desde_3807 | -